thymine degradation in an organism or community that the file does not name
Subsystem of 376_genome (pavan-kumar-s/community_modelling), a genome-scale metabolic model of an organism or community that the file does not name. It holds 8 reactions and 2 genes.

reaction | equation | compartment | EC | gene rule | PMID
rxn00654_c0: N-Carbamoyl-beta-alanine amidohydrolase | 2 H+ + H2O + 3-Ureidopropanoate -> CO2 + NH3 + beta-Alanine | cytosol | 3.5.1.6 | NODE_3_24900_25772 | -
rxn00720_c0: 5,6-Dihydrouracil:NADP+ oxidoreductase | NADP + Hydrouracil <-> H+ + NADPH + Uracil | cytosol | 1.3.1.2 | NODE_3_487609_488994 | -
rxn01028_c0: 5,6-Dihydrothymine:NADP+ oxidoreductase | NADP + Dihydrothymine <-> H+ + NADPH + Thymine | cytosol | 1.3.1.2 | NODE_3_487609_488994 | -
rxn03188_c0: 3-Ureidoisobutyrate amidohydrolase | 2 H+ + H2O + 3-Ureidoisobutyrate -> CO2 + NH3 + 3-Aminoisobutanoate | cytosol | 3.5.1.6 | NODE_3_24900_25772 | -
rxn11754_c0: 5,6-dihydro-5-fluorouracil:NADP+ 5-oxidoreductase | H+ + NADPH + 5-FU <-> NADP + 5-Fluorodihydrouracil | cytosol | 1.3.1.2 | NODE_3_487609_488994 | -
rxn11756_c0: alpha-fluoro-beta-ureidopropionic acid amidohydrolase | 2 H+ + H2O + 2-Fluoro-3-ureidopropionic acid -> CO2 + NH3 + alpha-Fluoro-beta-alanine | cytosol | 3.5.1.6 | NODE_3_24900_25772 | -
rxn15489_c0: 3-Ureidoisobutyrate amidohydrolase | 2 H+ + H2O + 3-Ureidoisobutyrate -> CO2 + NH3 + D-3-Amino-isobutanoate | cytosol | 3.5.1.6 | NODE_3_24900_25772 | -
rxn15490_c0: 3-Ureidoisobutyrate amidohydrolase | 2 H+ + H2O + 3-Ureidoisobutyrate -> CO2 + NH3 + L-3-Amino-isobutyrate | cytosol | 3.5.1.6 | NODE_3_24900_25772 | -

Genes: NODE_3_24900_25772, NODE_3_487609_488994